Sulfur cycle - Streptomyces endophytica
KEGG pathway seng01320
Organism: Streptomyces endophytica (Prokaryotes > Bacteria > Actinomycetota > Streptomyces)
Genes are placed on KEGG's reference pathway by orthology. The organism may not use every step.
Class: Pathway map

Sulfur is one of the six most common chemical elements CHNOPS that constitute living organisms. This map shows a biogeochemical cycle of sulfur compounds and how different microorganisms are responsible for chemical transformations under different environments including atmospheric, hydrospheric and lithospheric environments. Details of chemical reactions and responsible enzymes are shown in map00920 for Sulfur metabolism. Here chemical transformations are represented by KEGG modules, including sulfur reduction from elemental sulfur to hydrogen sulfide by sulfur-reducing bacteria and archaea, sulfide oxidation from hydrogen sulfide to elemental sulfur by sulfur-oxidizing phototrophs, sulfur oxidataion from thiosulfate to sulfate by sulfur-oxidizing chemotrophs, dissimilatory sulfate reduction by sulfate-reducing bacteria and archaea, and assimilatory sulfate reduction by both prokaryotes and eukaryotes excluding animals.

## Assimilatory sulfate reduction, sulfate => H2S (module M00176, partly present)
(1) Sulfate => Adenylyl sulfate. ATP + Sulfate <=> Diphosphate + Adenylyl sulfate (R00529, EC 2.7.7.4). Catalysed by sulfate adenylyltransferase subunit 1: OJ254_29715; sulfate adenylyltransferase subunit 2: cysD (OJ254_29710).
(2) Adenylyl sulfate => 3'-Phosphoadenylyl sulfate. ATP + Adenylyl sulfate <=> ADP + 3'-Phosphoadenylyl sulfate (R00509, EC 2.7.1.25). Catalysed by adenylylsulfate kinase: cysC (OJ254_29705).
(3) 3'-Phosphoadenylyl sulfate => Sulfite. Reaction R02021. No gene is listed for this step.
(4) Sulfite => Hydrogen sulfide. Hydrogen sulfide + 3 NADP+ + 3 H2O <=> Sulfite + 3 NADPH + 3 H+ (R00858, EC 1.8.1.2). Catalysed by sulfite reductase (NADPH) flavoprotein alpha-component: OJ254_22210. Alternatively: Hydrogen sulfide + 6 Oxidized ferredoxin + 3 H2O <=> Sulfite + 6 Reduced ferredoxin + 6 H+ (R00859, EC 1.8.7.1). Catalysed by sulfite reductase (ferredoxin): OJ254_29690.
